L-proline biosynthesis I in an organism or community that the file does not name
Subsystem of Mada106 (Talon-Jost/SynCom), a genome-scale metabolic model of an organism or community that the file does not name. It holds 3 reactions and 2 genes.

1. ATP:L-glutamate 5-phosphotransferase, EC 2.7.2.11
   ATP + L-Glutamate ⇌ ADP + L-Glutamyl 5-phosphate  (cytosol)
   Genes: gnl_DSMZ_unitig_0_quiver_consensus_1106521_1107624

2. L-glutamate-5-semialdehyde:NADP+ 5-oxidoreductase (phosphorylating), EC 1.2.1.41
   H+ + NADPH + L-Glutamyl 5-phosphate → Phosphate + NADP + L-Glutamate5-semialdehyde  (cytosol)
   Genes: gnl_DSMZ_unitig_0_quiver_consensus_1109617_1110711

3. (S)-4-Amino-5-oxopentanoate:NADP+ 5-oxidoreductase, EC 1.2.1.41
   NADPH + L-Glutamyl 1-phosphate → Phosphate + NADP + L-Glutamate1-semialdehyde  (cytosol)
   Genes: gnl_DSMZ_unitig_0_quiver_consensus_1109617_1110711